1353.8 (emmamglass/PATHGENN): Butanoate metabolism
Organism: Enterococcus gallinarum
4 reactions and 3 genes.
The model file names no subsystems; reactions are grouped by the subsystem or pathway that their identifiers have in BiGG, VMH, KEGG or MetaCyc, so a group may be only a fragment of its pathway.
Gene identifiers with a prefix, such as ega:AL523_06330, appear to be sequence matches in KEGG and can belong to other species.

1. rxn02527, EC 1.1.1.-
   Butanal + NADH + H+ ⇌ n-Butanol + NAD  (cytosol)
   Genes: ega:AL523_06330

2. ENZRXN-201-RXN, EC 1.1.1.-
   NADPH + H+ + Butanal ⇌ NADP + n-Butanol  (cytosol)
   Genes: ega:AL523_06330

3. butanal dehydrogenase, EC 1.2.1.10, 1.2.1.57, 1.2.1.87
   NAD + CoA + Butanal ⇌ Butyryl-CoA + NADH + H+  (cytosol)
   Genes: ega:AL523_07520

4. (S)-2-Hydroxy-2-Methyl-3-Oxobutanoate Carboxy-Lyase, EC 4.1.1.5
   H+ + (2S)-2-hydroxy-2-methyl-3-oxobutanoate → (-)-acetoin + CO2  (cytosol)
   Genes: ega:AL523_05970